One subsystem of v1 (niazchebuet/mazie_CH), a genome-scale metabolic model of Zea mays: 55 reactions and 41 genes.
The model file names no subsystems; reactions are grouped by the subsystem or pathway that their identifiers have in BiGG, VMH, KEGG or MetaCyc, so a group may be only a fragment of its pathway.

reaction | equation | compartment | EC | gene rule | PMID
D-Mannitol NAD+ 2-oxidoreductase | NAD + Mannitol <=> D-Fructose + NADH |  Bundle sheath cytosol | - | LOC100216819 [GRMZM2G167613] or LOC100192586 [GRMZM2G090980] or LOC100216819 [GRMZM2G167613] or GRMZM2G443445 or LOC100192586 [GRMZM2G090980] or GRMZM2G443445 | -
alpha-D-Glucose aldose-ketose-isomerase | Alpha-D-Glucose <=> D-Fructose |  Bundle sheath cytosol | - | LOC100194128 [GRMZM2G081682] | -
D-Mannitol NAD+ 2-oxidoreductase | NAD + Mannitol <=> D-Fructose + NADH |  Mesophyll cytosol | - | LOC100216819 [GRMZM2G167613] or LOC100192586 [GRMZM2G090980] or LOC100216819 [GRMZM2G167613] or GRMZM2G443445 or LOC100192586 [GRMZM2G090980] or GRMZM2G443445 | -
alpha-D-Glucose aldose-ketose-isomerase | Alpha-D-Glucose <=> D-Fructose |  Mesophyll cytosol | - | LOC100194128 [GRMZM2G081682] | -
D-Glucitol NAD+ 2-oxidoreductase | D-Sorbitol + NAD => D-Fructose + H+ + NADH |  Mesophyll cytosol | - | LOC100283066 [sdh1] | -
ATP D-mannose 6-phosphotransferase | ATP + D-Mannose => ADP + H+ + D-Mannose 6-Phosphate |  Bundle sheath cytosol | - | LOC100170246 [GRMZM2G432801] or LOC100285932 [GRMZM2G046686] | -
D-mannose 6-phosphate 1,6-phosphomutase | D-Mannose 6-Phosphate => D-Mannose 1-Phosphate |  Bundle sheath cytosol | - | LOC100272867 [GRMZM2G165535] | -
GDP D-mannose-1-phosphate guanylyltransferase | GDP + D-Mannose 1-Phosphate => Orthophosphate + GDP-Mannose |  Bundle sheath cytosol | - | LOC100274471 [GRMZM2G149265] or LOC103651012 [GRMZM2G119300] | -
GDP-mannose 4,6-hydro-lyase (GDP-4-dehydro-6-deoxy-D-mannose-forming) | GDP-Mannose => H2O + GDP-4-Dehydro-6-Deoxy-D-Mannose |  Bundle sheath cytosol | - | LOC103638108 [GRMZM2G115124] | -
GDP-L-fucose NADP+ 4-oxidoreductase (3,5-epimerizing) | H+ + NADPH + GDP-4-Dehydro-6-Deoxy-D-Mannose => GDP-L-Fucose + NADP |  Bundle sheath cytosol | - | LOC100283867 [GRMZM2G029856] | -
GTP alpha-D-mannose-1-phosphate guanylyltransferase | GTP + D-Mannose 1-Phosphate => Diphosphate + GDP-Mannose |  Bundle sheath cytosol | - | LOC100274471 [GRMZM2G149265] or LOC103651012 [GRMZM2G119300] or LOC100274471 [GRMZM2G149265] or LOC100274383 [GRMZM2G160506] or LOC103651012 [GRMZM2G119300] or LOC100274383 [GRMZM2G160506] | -
ATP D-mannose 6-phosphotransferase | ATP + D-Mannose => ADP + H+ + D-Mannose 6-Phosphate |  Mesophyll cytosol | - | LOC100170246 [GRMZM2G432801] or LOC100285932 [GRMZM2G046686] | -
D-mannose 6-phosphate 1,6-phosphomutase | D-Mannose 6-Phosphate => D-Mannose 1-Phosphate |  Mesophyll cytosol | - | LOC100272867 [GRMZM2G165535] | -
GDP D-mannose-1-phosphate guanylyltransferase | GDP + D-Mannose 1-Phosphate => Orthophosphate + GDP-Mannose |  Mesophyll cytosol | - | LOC100274471 [GRMZM2G149265] or LOC103651012 [GRMZM2G119300] | -
GDP-mannose 4,6-hydro-lyase (GDP-4-dehydro-6-deoxy-D-mannose-forming) | GDP-Mannose => H2O + GDP-4-Dehydro-6-Deoxy-D-Mannose |  Mesophyll cytosol | - | LOC103638108 [GRMZM2G115124] | -
GDP-L-fucose NADP+ 4-oxidoreductase (3,5-epimerizing) | H+ + NADPH + GDP-4-Dehydro-6-Deoxy-D-Mannose => GDP-L-Fucose + NADP |  Mesophyll cytosol | - | LOC100283867 [GRMZM2G029856] | -
GTP alpha-D-mannose-1-phosphate guanylyltransferase | GTP + D-Mannose 1-Phosphate => Diphosphate + GDP-Mannose |  Mesophyll cytosol | - | LOC100274471 [GRMZM2G149265] or LOC103651012 [GRMZM2G119300] or LOC100274471 [GRMZM2G149265] or LOC100274383 [GRMZM2G160506] or LOC103651012 [GRMZM2G119300] or LOC100274383 [GRMZM2G160506] | -
D-Glucitol NADP+ 1-oxidoreductase | NADP + D-Sorbitol <=> H+ + NADPH + Alpha-D-Glucose |  Mesophyll plastid | - | - | -
alpha-D-Glucose aldose-ketose-isomerase | Alpha-D-Glucose <=> D-Fructose |  Mesophyll plastid | - | LOC100194128 [GRMZM2G081682] | -
D-mannose 6-phosphate 1,6-phosphomutase | D-Mannose 6-Phosphate => D-Mannose 1-Phosphate |  Bundle sheath plastid | - | LOC100272867 [GRMZM2G165535] | -
D-mannose 6-phosphate 1,6-phosphomutase | D-Mannose 6-Phosphate => D-Mannose 1-Phosphate |  Mesophyll plastid | - | LOC100272867 [GRMZM2G165535] | -
D-mannose-6-phosphate aldose-ketose-isomerase | D-Mannose 6-Phosphate <=> D-Fructose 6-Phosphate |  Bundle sheath plastid | - | LOC100272600 [GRMZM2G121066] | -
D-mannose-6-phosphate aldose-ketose-isomerase | D-Mannose 6-Phosphate <=> D-Fructose 6-Phosphate |  Mesophyll plastid | - | LOC100272600 [GRMZM2G121066] | -
rxn01619 | 2-Dehydro-3-Deoxy-L-Rhamnonate <=> Pyruvate + (S)-Lactaldehyde |  Bundle sheath plastid | - | aos2 [GRMZM2G002178] | -
L-Rhamnulose-1-phosphate lactaldehyde-lyase | L-Rhamnulose 1-Phosphate <=> Dihydroxy-Acetone-Phosphate + (S)-Lactaldehyde |  Bundle sheath plastid | - | NP_001142067 | -
D-fructose 1-phosphate D-glyceraldehyde-3-phosphate-lyase | D-Fructose 1-Phosphate <=> Dihydroxy-Acetone-Phosphate + D-Glyceraldehyde |  Bundle sheath plastid | - | LOC100286050 [GRMZM2G089365] or LOC100273196 [GRMZM2G046284] or LOC542261 [GRMZM2G057823] or LOC100272913 [GRMZM2G066024] or LOC103642011 [GRMZM2G097638] or LOC100037740 [GRMZM2G097636] or LOC100384217 [GRMZM5G844329] or GRMZM2G353125 or LOC100273196 [IDP1438] or GRMZM2G345493 or LOC100502020 [GRMZM2G069195] or LOC100280420 [GRMZM2G431708] or LOC100280420 [GRMZM2G074454] or LOC103626522 [GRMZM2G088114] or GRMZM2G407406 or LOC100272845 [GRMZM2G155253] or LOC542261 [ald1] | -
rxn01619 | 2-Dehydro-3-Deoxy-L-Rhamnonate <=> Pyruvate + (S)-Lactaldehyde |  Mesophyll plastid | - | aos2 [GRMZM2G002178] | -
L-Rhamnulose-1-phosphate lactaldehyde-lyase | L-Rhamnulose 1-Phosphate <=> Dihydroxy-Acetone-Phosphate + (S)-Lactaldehyde |  Mesophyll plastid | - | NP_001142067 | -
D-fructose 1-phosphate D-glyceraldehyde-3-phosphate-lyase | D-Fructose 1-Phosphate <=> Dihydroxy-Acetone-Phosphate + D-Glyceraldehyde |  Mesophyll plastid | - | LOC100286050 [GRMZM2G089365] or LOC100273196 [GRMZM2G046284] or LOC542261 [GRMZM2G057823] or LOC100272913 [GRMZM2G066024] or LOC103642011 [GRMZM2G097638] or LOC100037740 [GRMZM2G097636] or LOC100384217 [GRMZM5G844329] or GRMZM2G353125 or LOC100273196 [IDP1438] or GRMZM2G345493 or LOC100502020 [GRMZM2G069195] or LOC100280420 [GRMZM2G431708] or LOC100280420 [GRMZM2G074454] or LOC103626522 [GRMZM2G088114] or GRMZM2G407406 or LOC100272845 [GRMZM2G155253] or LOC542261 [ald1] | -
L-Rhamnose ketol-isomerase | L-Rhamnose <=> L-Rhamnulose |  Bundle sheath cytosol | - | NP_001148192 | -
ATP L-rhamnulose 1-phosphotransferase | ATP + L-Rhamnulose <=> ADP + L-Rhamnulose 1-Phosphate |  Bundle sheath cytosol | - | NP_001169751 | -
L-Rhamnulose-1-phosphate lactaldehyde-lyase | L-Rhamnulose 1-Phosphate <=> Dihydroxy-Acetone-Phosphate + (S)-Lactaldehyde |  Bundle sheath cytosol | - | NP_001142067 | -
D-fructose 1-phosphate D-glyceraldehyde-3-phosphate-lyase | D-Fructose 1-Phosphate <=> Dihydroxy-Acetone-Phosphate + D-Glyceraldehyde |  Bundle sheath cytosol | - | LOC100286050 [GRMZM2G089365] or LOC100273196 [GRMZM2G046284] or LOC542261 [GRMZM2G057823] or LOC100272913 [GRMZM2G066024] or LOC103642011 [GRMZM2G097638] or LOC100037740 [GRMZM2G097636] or LOC100384217 [GRMZM5G844329] or GRMZM2G353125 or LOC100273196 [IDP1438] or GRMZM2G345493 or LOC100502020 [GRMZM2G069195] or LOC100280420 [GRMZM2G431708] or LOC100280420 [GRMZM2G074454] or LOC103626522 [GRMZM2G088114] or GRMZM2G407406 or LOC100272845 [GRMZM2G155253] or LOC542261 [ald1] | -
L-Rhamnose ketol-isomerase | L-Rhamnose <=> L-Rhamnulose |  Bundle sheath plastid | - | NP_001148192 | -
ATP L-rhamnulose 1-phosphotransferase | ATP + L-Rhamnulose <=> ADP + L-Rhamnulose 1-Phosphate |  Bundle sheath plastid | - | NP_001169751 | -
L-Rhamnose ketol-isomerase | L-Rhamnose <=> L-Rhamnulose |  Mesophyll cytosol | - | NP_001148192 | -
ATP L-rhamnulose 1-phosphotransferase | ATP + L-Rhamnulose <=> ADP + L-Rhamnulose 1-Phosphate |  Mesophyll cytosol | - | NP_001169751 | -
L-Rhamnulose-1-phosphate lactaldehyde-lyase | L-Rhamnulose 1-Phosphate <=> Dihydroxy-Acetone-Phosphate + (S)-Lactaldehyde |  Mesophyll cytosol | - | NP_001142067 | -
D-fructose 1-phosphate D-glyceraldehyde-3-phosphate-lyase | D-Fructose 1-Phosphate <=> Dihydroxy-Acetone-Phosphate + D-Glyceraldehyde |  Mesophyll cytosol | - | LOC100286050 [GRMZM2G089365] or LOC100273196 [GRMZM2G046284] or LOC542261 [GRMZM2G057823] or LOC100272913 [GRMZM2G066024] or LOC103642011 [GRMZM2G097638] or LOC100037740 [GRMZM2G097636] or LOC100384217 [GRMZM5G844329] or GRMZM2G353125 or LOC100273196 [IDP1438] or GRMZM2G345493 or LOC100502020 [GRMZM2G069195] or LOC100280420 [GRMZM2G431708] or LOC100280420 [GRMZM2G074454] or LOC103626522 [GRMZM2G088114] or GRMZM2G407406 or LOC100272845 [GRMZM2G155253] or LOC542261 [ald1] | -
L-Rhamnose ketol-isomerase | L-Rhamnose <=> L-Rhamnulose |  Mesophyll plastid | - | NP_001148192 | -
ATP L-rhamnulose 1-phosphotransferase | ATP + L-Rhamnulose <=> ADP + L-Rhamnulose 1-Phosphate |  Mesophyll plastid | - | NP_001169751 | -
ATP 6-deoxy-L-galactose 1-phosphotransferase | ATP + 6-Deoxy-L-Galactose => ADP + L-Fucose 1-Phosphate |  Bundle sheath cytosol | - | NP_001168090 | -
ATP 6-deoxy-L-galactose 1-phosphotransferase | ATP + 6-Deoxy-L-Galactose => ADP + L-Fucose 1-Phosphate |  Bundle sheath mitochondria | - | NP_001168090 | -
ATP 6-deoxy-L-galactose 1-phosphotransferase | ATP + 6-Deoxy-L-Galactose => ADP + L-Fucose 1-Phosphate |  Bundle sheath plastid | - | NP_001168090 | -
ATP 6-deoxy-L-galactose 1-phosphotransferase | ATP + 6-Deoxy-L-Galactose => ADP + L-Fucose 1-Phosphate |  Bundle Sheath Peroxisome | - | NP_001168090 | -
ATP 6-deoxy-L-galactose 1-phosphotransferase | ATP + 6-Deoxy-L-Galactose => ADP + L-Fucose 1-Phosphate |  Mesophyll cytosol | - | NP_001168090 | -
GTP beta-L-fucose-1-phosphate guanylyltransferase | GTP + L-Fucose 1-Phosphate => GDP-L-Fucose + Diphosphate |  Mesophyll cytosol | - | ACR36160 or LOC100381824 [GRMZM2G077780] | -
ATP 6-deoxy-L-galactose 1-phosphotransferase | ATP + 6-Deoxy-L-Galactose => ADP + L-Fucose 1-Phosphate |  Mesophyll mitochondria | - | NP_001168090 | -
ATP 6-deoxy-L-galactose 1-phosphotransferase | ATP + 6-Deoxy-L-Galactose => ADP + L-Fucose 1-Phosphate |  Mesophyll plastid | - | NP_001168090 | -
R-nitrile glutathione R-transferase | Glutathione + Nitrile <=> HCN + R-S-Glutathione |  Bundle sheath plastid | - | LOC100282090 [GRMZM2G162486] or GRMZM2G043291 or LOC100282090 [GRMZM2G162486] or GRMZM2G338131 or LOC100282090 [GRMZM2G162486] or LOC103652802 [GRMZM2G403652] or GRMZM2G043291 or GRMZM2G338131 or GRMZM2G043291 or LOC103652802 [GRMZM2G403652] or GRMZM2G338131 or LOC103652802 [GRMZM2G403652] | -
R-nitrile glutathione R-transferase | Glutathione + Nitrile <=> HCN + R-S-Glutathione |  Mesophyll plastid | - | LOC100282090 [GRMZM2G162486] or GRMZM2G043291 or LOC100282090 [GRMZM2G162486] or GRMZM2G338131 or LOC100282090 [GRMZM2G162486] or LOC103652802 [GRMZM2G403652] or GRMZM2G043291 or GRMZM2G338131 or GRMZM2G043291 or LOC103652802 [GRMZM2G403652] or GRMZM2G338131 or LOC103652802 [GRMZM2G403652] | -
D-allulose-6-phosphate 3-epimerase | D-Allulose 6-Phosphate <=> D-Fructose 6-Phosphate |  Bundle sheath cytosol | - | LOC100192102 [GRMZM2G124434] | -
ATP D-fructose-6-phosphate 2-phosphotransferase | ATP + D-Fructose 6-Phosphate <=> ADP + Beta-D-Fructose 2,6-Bisphosphate |  Bundle sheath cytosol | - | LOC541911 [GRMZM2G021846] | -
D-allulose-6-phosphate 3-epimerase | D-Allulose 6-Phosphate <=> D-Fructose 6-Phosphate |  Mesophyll cytosol | - | LOC100192102 [GRMZM2G124434] | -
ATP D-fructose-6-phosphate 2-phosphotransferase | ATP + D-Fructose 6-Phosphate <=> ADP + Beta-D-Fructose 2,6-Bisphosphate |  Mesophyll cytosol | - | LOC541911 [GRMZM2G021846] | -

Genes: LOC100216819, LOC100192586, GRMZM2G443445, LOC100283066, LOC100194128, LOC100274471, LOC103651012, LOC100274383, LOC103638108, LOC100170246, LOC100285932, LOC100272867, LOC100272600, ACR36160, LOC100381824, aos2, NP_001142067, NP_001148192, LOC100286050, LOC100273196, LOC542261, LOC100272913, LOC103642011, LOC100037740, LOC100384217, GRMZM2G353125, GRMZM2G345493, LOC100502020, LOC100280420, LOC103626522, GRMZM2G407406, LOC100272845, LOC541911, NP_001169751, NP_001168090, LOC100283867, LOC100282090, GRMZM2G043291, GRMZM2G338131, LOC103652802, LOC100192102

Subsystem: Fructose and mannose metabolism